One subsystem of model_Bpertussis_diamond_auto (BioSystemsUM/merlinv4_paper), a genome-scale metabolic model of an organism or community that the file does not name: 16 reactions and 11 genes.

1. 5-Aminolevulinate <=> (S)-4-Amino-5-oxopentanoate, EC 5.4.3.8
   5-Aminolevulinate <-> (S)-4-Amino-5-oxopentanoate  (inside)
   Genes: BP0315
   KEGG R02272

2. L-Glutamyl-tRNA(Glu) + NADPH + H+ <=> (S)-4-Amino-5-oxopentanoate + tRNA(Glu) + NADP+, EC 1.2.1.70
   L-Glutamyl-tRNA(Glu) + H+ + NADPH <-> NADP+ + tRNA(Glu) + (S)-4-Amino-5-oxopentanoate  (inside)
   Genes: BP0677
   KEGG R04109

3. tRNA(Glu) + L-Glutamate + ATP <=> L-Glutamyl-tRNA(Glu) + Diphosphate + AMP, EC 6.1.1.17, 6.1.1.24
   L-Glutamate + ATP + tRNA(Glu) <-> Diphosphate + L-Glutamyl-tRNA(Glu) + AMP  (inside)
   Genes: BP2978
   KEGG R05578

4. Uroporphyrinogen III <=> Coproporphyrinogen III + 4 CO2, EC 4.1.1.37
   Uroporphyrinogen III <-> 4 CO2 + Coproporphyrinogen III  (inside)
   Genes: BP3291
   KEGG R03197

5. Coproporphyrinogen III + Oxygen <=> Protoporphyrinogen IX + 2 CO2 + 2 H2O, EC 1.3.3.3
   Oxygen + Coproporphyrinogen III <-> 2 H2O + Protoporphyrinogen IX + 2 CO2  (inside)
   Genes: BP2310
   KEGG R03220

6. ATP + Cob(I)alamin <=> Triphosphate + Cobamide coenzyme, EC 2.5.1.17
   ATP + Cob(I)alamin <-> Cobamide coenzyme + Triphosphate  (inside)
   Genes: BP3090
   KEGG R01492

7. 2 ATP + 2 Cob(II)yrinate a,c diamide + [Reduced NADPH---hemoprotein reductase] <=> 2 Triphosphate + 2 Adenosyl cobyrinate a,c diamide + [Oxidized NADPH---hemoprotein reductase], EC 2.5.1.17
   2 Cob(II)yrinate a,c diamide + 2 ATP + [Reduced NADPH---hemoprotein reductase] <-> [Oxidized NADPH---hemoprotein reductase] + 2 Triphosphate + 2 Adenosyl cobyrinate a,c diamide  (inside)
   Genes: BP3090
   KEGG R12184

8. Cob(I)yrinate a,c diamide + ATP <=> Adenosyl cobyrinate a,c diamide + Triphosphate, EC 2.5.1.17
   ATP + Cob(I)yrinate a,c diamide <-> Triphosphate + Adenosyl cobyrinate a,c diamide  (inside)
   Genes: BP3090
   KEGG R05220

9. ATP + Cobinamide <=> Triphosphate + Adenosyl cobinamide, EC 2.5.1.17
   Cobinamide + ATP <-> Triphosphate + Adenosyl cobinamide  (inside)
   Genes: BP3090
   KEGG R07268

10. Oxygen + 4 Fe2+ + 4 H+ <=> 4 Fe3+ + 2 H2O, EC 1.16.3.1
   Oxygen + 4 H+ + 4 Fe2+ <-> 2 H2O + 4 Fe3+  (inside)
   Genes: BP0174
   KEGG R00078

11. 2 5-Aminolevulinate <=> Porphobilinogen + 2 H2O, EC 4.2.1.24
   2 5-Aminolevulinate <-> 2 H2O + Porphobilinogen  (inside)
   Genes: BP3648
   KEGG R00036

12. 4 Porphobilinogen + H2O <=> Hydroxymethylbilane + 4 Ammonia, EC 2.5.1.61
   H2O + 4 Porphobilinogen <-> 4 Ammonia + Hydroxymethylbilane  (inside)
   Genes: BP2537
   KEGG R00084

13. Hydroxymethylbilane <=> Uroporphyrinogen I + H2O
   Hydroxymethylbilane <-> H2O + Uroporphyrinogen I  (inside)
   KEGG R03166

14. Uroporphyrinogen I <=> Coproporphyrinogen I + 4 CO2, EC 4.1.1.37
   Uroporphyrinogen I <-> Coproporphyrinogen I + 4 CO2  (inside)
   Genes: BP3291
   KEGG R04972

15. Protoporphyrin + Fe2+ <=> Heme + 2 H+, EC 4.99.1.1
   Protoporphyrin + Fe2+ <-> Heme + 2 H+  (inside)
   Genes: BP2503
   KEGG R00310

16. Heme + H2O + trans,trans-Farnesyl diphosphate <=> Heme O + Diphosphate, EC 2.5.1.141
   H2O + Heme + trans,trans-Farnesyl diphosphate <-> Diphosphate + Heme O  (inside)
   Genes: BP3735
   KEGG R07411

Subsystem: Porphyrin and chlorophyll metabolism